One subsystem of 61648.5 (emmamglass/ProbioticsAndWomensHealth), a genome-scale metabolic model of Kluyvera intermedia: 22 reactions and 36 genes.
The model file names no subsystems; reactions are grouped by the subsystem or pathway that their identifiers have in BiGG, VMH, KEGG or MetaCyc, so a group may be only a fragment of its pathway.
Identifiers like tep:TepRe1_1798 are KEGG genes, often of other species, which seem to stand in for this genome's matching genes.

reaction | equation | compartment | EC | gene rule | PMID
Phenylpropanoate:NAD+ delta2-oxidoreductase | (E)-Cinnamate + NADH + H+ <-> Phenylpropanoate + NAD | cytosol | 1.3.1.31 | tep:TepRe1_1798 | -
3-phenylpropanoate,NADH:oxygen oxidoreductase (2,3-hydroxylating) | NADH + O2 + H+ + Phenylpropanoate -> cis-3-(3-carboxyethyl)-3,5-cyclohexadiene-1,2-diol + NAD | cytosol | 1.14.12.19 | vne:CFK40_07380 | -
2,3-Dehydroadipyl-Coa Hydratase | (3S)-3-Hydroxyadipyl-CoA <-> H2O + 5-Carboxy-2-pentenoyl-CoA | cytosol | 4.2.1.17 | dex:HWD60_13890 or kin:AB182_23945 or kin:AB182_06685 | -
Caffeoyl-CoA O-methyltransferase | Caffeoyl-CoA + S-Adenosyl-L-methionine <-> Feruloyl-CoA + S-Adenosyl-homocysteine + H+ | cytosol | 2.1.1.104 | rrs:RoseRS_2965 or nev:NTE_00008 | -
trans-feruloyl-CoA hydro-lyase | H2O + Feruloyl-CoA <-> 4-Hydroxy-3-methoxyphenyl-beta-hydroxypropionyl-CoA | cytosol | 4.2.1.101 | rsv:Rsl_444 | -
3-Hydroxy-3-(4-Hydroxy-3-Methoxyphenyl)Propionyl-Coa:Vanillin Lyase (Acetyl-Coa-Forming) | 4-Hydroxy-3-methoxyphenyl-beta-hydroxypropionyl-CoA <-> Acetyl-CoA + Vanillin | cytosol | 4.1.2.41 | rsv:Rsl_444 | -
Acetaldehyde Dehydrogenase (Acetylating) | NAD + CoA + Acetaldehyde <-> NADH + Acetyl-CoA + H+ | cytosol | 1.2.1.10 | kin:AB182_13300 | -
Succinyl-CoA:acetyl-CoA C-acyltransferase | Acetyl-CoA + Succinyl-CoA <-> 3-Oxoadipyl-CoA + CoA | cytosol | 2.3.1.-, 2.3.1.16, 2.3.1.174 | mety:MRY16398_53970 or kin:AB182_06680 | -
3-Hydroxyadipyl-Coa Dehydrogenase | NAD + (3S)-3-Hydroxyadipyl-CoA <-> 3-Oxoadipyl-CoA + NADH + H+ | cytosol | 1.1.1.157, 1.1.1.35 | kin:AB182_12025 or kin:AB182_23945 or kin:AB182_06685 | -
2-oxopent-4-enoate hydratase | Oxopent-4-enoate + H2O <-> 4-Hydroxy-2-oxovalerate | cytosol | 4.2.1.80 | kin:AB182_20235 | -
trans-Cinnamate,NADH:oxygen oxidoreductase (2,3-hydroxylating) | NADH + O2 + H+ + (E)-Cinnamate -> cis-3-(3-Carboxyethenyl)-3,5-cyclohexadiene-1,2-diol + NAD | cytosol | 1.14.12.19 | vne:CFK40_07380 | -
N-Benzoylglycine amidohydrolase | Hippurate + H2O <-> Glycine + Benzoate | cytosol | 3.5.1.32 | lne:FZC33_21185 | -
Phenylalanine Transaminase | Phenylpyruvate + L-Glutamate <-> L-Phenylalanine + 2-Oxoglutarate | cytosol | 2.6.1.1, 2.6.1.5, 2.6.1.57 | cku:UL82_00420 or kin:AB182_16455 or kin:AB182_23380 or kin:AB182_07995 or kin:AB182_10080 or kin:AB182_28795 | -
D-Phenylalanine:2-oxoglutarate aminotransferase | D-Phenylalanine + 2-Oxoglutarate <-> Phenylpyruvate + D-Glutamate | cytosol | 2.6.1.21 | kin:AB182_20260 | -
L-Phenylalanine:Oxygen Oxidoreductase (Decarboxylating) | O2 + L-Phenylalanine -> 2-Phenylacetamide + H2O + CO2 | cytosol | 1.11.1.21, 1.11.1.7, 1.13.12.9 | kin:AB182_14830 | -
2-phenylacetamide amidohydrolase | H2O + H+ + 2-Phenylacetamide <-> NH3 + PACT | cytosol | 3.5.1.4 | lagg:B0E33_10030 or vei:Veis_0353 or fri:FraEuI1c_4979 or kin:AB182_11910 | -
Phenylacetate-Coa Ligase | PACT + ATP + CoA -> AMP + Phenylacetyl-CoA + PPi + 2 H+ | cytosol | 6.2.1.30 | dba:Dbac_1405 or dov:DSCO28_35770 or dalk:DSCA_28400 or dwd:DSCW_47150 | -
phenylacetyl-CoA:quinone oxidoreductase | 2 Chinone + H2O + Phenylacetyl-CoA <-> Phenylglyoxylyl-CoA + 2 Quinol | cytosol | 1.17.5.1 | azd:CDA09_15515 | -
phenylglyoxylyl-CoA hydrolase | H2O + Phenylglyoxylyl-CoA -> Benzoylformate + CoA + H+ | cytosol | 3.1.2.25 | azd:CDA09_15515 | -
Phenylacetyl-Coa:Oxygen Oxidoreductase (1,2-Epoxidizing) | NADPH + O2 + H+ + Phenylacetyl-CoA -> 2-(1,2-Epoxy-1,2-dihydrophenyl)acetyl-CoA + H2O + NADP | cytosol | 1.14.13.149 | pcp:JM49_06250 or spon:HME9304_01568 | -
L-Phenylalanine Carboxy-Lyase (Phenylethylamine-Forming) | L-Phenylalanine + H+ -> Phenethylamine + CO2 | cytosol | 4.1.1.28, 4.1.1.53 | noa:BKM31_24305 or hee:hmeg3_01540 | -
Aminephen-Rxn.P | Phenethylamine + H2O + O2 -> alpha-Tolualdehyde + NH3 + H2O2 | cytosol | 1.4.3.21, 1.4.3.4, 1.4.3.6 | gak:X907_2014 | -

Genes: tep:TepRe1_1798, cku:UL82_00420, kin:AB182_16455, kin:AB182_23380, kin:AB182_07995, kin:AB182_10080, kin:AB182_28795, dba:Dbac_1405, dov:DSCO28_35770, dalk:DSCA_28400, dwd:DSCW_47150, dex:HWD60_13890, kin:AB182_23945, kin:AB182_06685, azd:CDA09_15515, rrs:RoseRS_2965, nev:NTE_00008, pcp:JM49_06250, spon:HME9304_01568, kin:AB182_12025, gak:X907_2014, kin:AB182_20235, kin:AB182_14830, lagg:B0E33_10030, vei:Veis_0353, fri:FraEuI1c_4979, kin:AB182_11910, kin:AB182_13300, noa:BKM31_24305, hee:hmeg3_01540, vne:CFK40_07380, rsv:Rsl_444, lne:FZC33_21185, mety:MRY16398_53970, kin:AB182_06680, kin:AB182_20260

Subsystem: Phenylalanine metabolism